One subsystem of C_beijerinckii_791 (DriesClose/Validation-PaRMMoSaHN), a genome-scale metabolic model of an organism or community that the file does not name: 22 reactions and 2 genes.

1. Succinyl-CoA:acetyl-CoA C-acyltransferase, EC 2.3.1.9, 2.3.1.16
   CoA + 3-Oxoadipyl-CoA => Acetyl-CoA + Succinyl-CoA  (cytosol)
   Genes: HFBJIN_02335 or HFBJIN_18645

2. acetyl-CoA:propanoyl-CoA 2-C-acetyltransferase, EC 2.3.1.9, 2.3.1.16
   Acetyl-CoA + Propionyl-CoA <=> CoA + 2-Methylacetoacetyl-CoA  (cytosol)
   Genes: HFBJIN_02335 or HFBJIN_18645

3. butanoyl-CoA:acetyl-CoA C-butanoyltransferase, EC 2.3.1.9, 2.3.1.16
   Acetyl-CoA + Butyryl-CoA <=> CoA + 3-Oxohexanoyl-CoA  (cytosol)
   Genes: HFBJIN_02335 or HFBJIN_18645

4. Octanoyl-CoA:acetyl-CoA C-acyltransferase, EC 2.3.1.9, 2.3.1.16
   Acetyl-CoA + Octanoyl-CoA <=> CoA + 3-Oxodecanoyl-CoA  (cytosol)
   Genes: HFBJIN_02335 or HFBJIN_18645

5. myristoyl-CoA:acetylCoA C-myristoyltransferase, EC 2.3.1.9, 2.3.1.16
   Acetyl-CoA + Myristoyl-CoA <=> CoA + 3-Oxopalmitoyl-CoA  (cytosol)
   Genes: HFBJIN_02335 or HFBJIN_18645

6. Decanoyl-CoA:acetyl-CoA C-acyltransferase, EC 2.3.1.9, 2.3.1.16
   Acetyl-CoA + Decanoyl-CoA <=> CoA + 3-Oxododecanoyl-CoA  (cytosol)
   Genes: HFBJIN_02335 or HFBJIN_18645

7. Hexanoyl-CoA:acetyl-CoA C-acyltransferase, EC 2.3.1.9, 2.3.1.16
   Acetyl-CoA + Hexanoyl-CoA <=> CoA + 3-Oxooctanoyl-CoA  (cytosol)
   Genes: HFBJIN_02335 or HFBJIN_18645

8. rxn03796, EC 2.3.1.9, 2.3.1.16
   CoA + Benzoyl acetyl-CoA <=> H+ + Acetyl-CoA + Benzoyl-CoA  (cytosol)
   Genes: HFBJIN_02335 or HFBJIN_18645

9. Acyl-CoA:acetyl-CoA C-acyltransferase, EC 2.3.1.9, 2.3.1.16
   Acetyl-CoA + Acyl-CoA <=> CoA + 3-Oxoacyl-CoA  (cytosol)
   Genes: HFBJIN_02335 or HFBJIN_18645

10. Lauroyl-CoA:acetyl-CoA C-acyltransferase, EC 2.3.1.9, 2.3.1.16
   Acetyl-CoA + Lauroyl-CoA <=> CoA + 3-Oxotetradecanoyl-CoA  (cytosol)
   Genes: HFBJIN_02335 or HFBJIN_18645

11. rxn07681, EC 2.3.1.9, 2.3.1.16
   Acetyl-CoA + OPC6-CoA <=> CoA + 3-Oxo-OPC8-CoA  (cytosol)
   Genes: HFBJIN_02335 or HFBJIN_18645

12. rxn07685, EC 2.3.1.9, 2.3.1.16
   Acetyl-CoA + OPC4-CoA <=> CoA + 3-Oxo-OPC6-CoA  (cytosol)
   Genes: HFBJIN_02335 or HFBJIN_18645

13. rxn07689, EC 2.3.1.9, 2.3.1.16
   Acetyl-CoA + (+)-7-Isojasmonic acid CoA <=> CoA + 3-Oxo-OPC4-CoA  (cytosol)
   Genes: HFBJIN_02335 or HFBJIN_18645

14. rxn07727, EC 2.3.1.9, 2.3.1.16
   Acetyl-CoA + (4Z,7Z,10Z,13Z,16Z,19Z)-Docosahexaenoyl-CoA <=> CoA + (6Z,9Z,12Z,15Z,18Z,21Z)-3-Oxotetracosahexa-6,9,12,15,18,21-enoyl-CoA  (cytosol)
   Genes: HFBJIN_02335 or HFBJIN_18645

15. rxn07743, EC 2.3.1.9, 2.3.1.16
   Acetyl-CoA + (4Z,7Z,10Z,13Z,16Z)-Docosapentaenoyl-CoA <=> CoA + (6Z,9Z,12Z,15Z,18Z)-3-Oxotetracosapenta-6,9,12,15,18-enoyl-CoA  (cytosol)
   Genes: HFBJIN_02335 or HFBJIN_18645

16. 7-methyl-3-oxo-6-octenoyl-CoA:acetyl-CoA C-acyltransferase, EC 2.3.1.9, 2.3.1.16
   CoA + 7-Methyl-3-oxo-6-octenoyl-CoA <=> Acetyl-CoA + 5-Methylhex-4-enoyl-CoA  (cytosol)
   Genes: HFBJIN_02335 or HFBJIN_18645

17. 3-methylcrotonyl-CoA:acetyl-CoA C-acyltransferase, EC 2.3.1.9, 2.3.1.16
   CoA + 5-Methyl-3-oxo-4-hexenoyl-CoA <=> H+ + Acetyl-CoA + Dimethylacryloyl-CoA  (cytosol)
   Genes: HFBJIN_02335 or HFBJIN_18645

18. 3-ketoacyl-CoA thiolase, EC 2.3.1.9, 2.3.1.16
   CoA + 3-Oxostearoyl-CoA => H+ + Acetyl-CoA + Palmitoyl-CoA  (cytosol)
   Genes: HFBJIN_02335 or HFBJIN_18645

19. 3alpha,7alpha,12alpha-trihydroxy-5beta-cholanoyl-CoA:propanoyl-CoA C-acyltransferase, EC 2.3.1.176, 2.3.1.154
   Propionyl-CoA + Choloyl-CoA <=> CoA + 3alpha,7alpha,12alpha-Trihydroxy-5beta-24-oxocholestanoyl-CoA  (cytosol)
   Genes: HFBJIN_18645

20. acetyl-CoA C-acyltransferase, putative / 3-ketoacyl-CoA thiolase, putative, EC 2.3.1.9, 2.3.1.16
   CoA + 3alpha,7alpha-Dihydroxy-5beta-24-oxocholestanoyl-CoA => Propionyl-CoA + Chenodeoxyglycocholoyl-CoA  (cytosol)
   Genes: HFBJIN_02335 or HFBJIN_18645

21. 4,8,12-Trimethyltridecanoyl-CoA:propanoyl-CoA C2-4,8,12-trimethyltridecanoyltransferase, EC 2.3.1.176, 2.3.1.154
   Propionyl-CoA + 4,8,12-Trimethyltridecanoyl-CoA <=> CoA + 3-Oxopristanoyl-CoA  (cytosol)
   Genes: HFBJIN_18645

22. Propanoyl-CoA:acetyl-CoA C-acyltransferase, EC 2.3.1.176, 2.3.1.154
   Propionyl-CoA + Chenodeoxycholoyl-CoA <=> CoA + 3alpha,7alpha-Dihydroxy-5beta-24-oxocholestanoyl-CoA  (cytosol)
   Genes: HFBJIN_18645

Genes: HFBJIN_02335, HFBJIN_18645

Subsystem: sitosterol degradation to androstenedione